One subsystem of AGORA2 Escherichia coli 99 0713, a genome-scale metabolic model of Escherichia coli 99 0713, version 2.01: 4 reactions and 7 genes.

reaction | equation | compartment | EC | gene rule | PMID
4 hydroxybenzoate carboxy lyase phenol forming | 4-hydroxybenzoate + H+ <-> CO2 + Phenol | cytosol | - | BE07_RS01080 | -
4-Nitrophenyl phosphate phosphohydrolase | 4-nitrophenyl phosphate(2-) + H2O -> H+ + phosphate + 4-Hydroxynitrobenzene, p-Nitrophenol | cytosol | 3.1.3.1, 3.1.3.2, 3.1.3.41 | (WP_001301493.1 or BE07_RS20805) or (WP_000985542.1 or WP_000114286.1) | -
ATP:anthranilate N-adenylyltransferase | anthranilate + ATP <-> N-Adenylylanthranilate + Diphosphate | cytosol | - | BE07_RS22180 | -
Acylamide aminohydrolase | Benzamide + H2O -> benzoate + Ammonium | cytosol | 3.5.1.4 | BE07_RS21805 | -

Genes: BE07_RS01080, WP_001301493.1, BE07_RS20805, WP_000985542.1, WP_000114286.1, BE07_RS22180, BE07_RS21805

Subsystem: Aminobenzoate degradation